One subsystem of AGORA2 Enterococcus faecalis T2, a genome-scale metabolic model of Enterococcus faecalis T2, version 2.01: 9 reactions and 12 genes.

reaction | equation | compartment | EC | gene rule | PMID
D-Glutamate hydro-lyase (cyclizing) | D-Glutamate <-> 5-Oxo-D-proline + H2O | cytosol | - | WP_002360317.1 or EFBG_RS20605 | -
glutamate racemase | D-Glutamate <-> L-glutamate | cytosol | 5.1.1.3 | 565637.4.2476.peg | -
L-Alanine Transaminase | 2-Oxoglutarate + L-alanine <-> L-glutamate + Pyruvate | cytosol | 2.6.1.2 | 565637.4.2293.peg | -
ATP:L-glutamate 1-phosphotransferase | ATP + L-glutamate + H+ <-> ADP + L-Glutamyl 1-phosphate | cytosol | - | EFBG_RS18905 or WP_002357094.1 | -
Glutamine Synthetase | ATP + L-glutamate + Ammonium -> ADP + L-glutamine + H+ + phosphate | cytosol | 6.3.1.2 | 565637.4.1569_18.peg | -
L-Glutamate:NADP+ oxidoreductase (transaminating) | 2 L-glutamate + NADP+ <-> 2-Oxoglutarate + L-glutamine + H+ + NADPH | cytosol | 1.4.1.13 | (EFBG_RS16795 or EFBG_RS16695) and unknown gene | -
glutamate dehydrogenase (NADP) | L-glutamate + H2O + NADP+ <-> 2-Oxoglutarate + H+ + NADPH + Ammonium | cytosol | 1.4.1.4 | 565637.4.2151_8.peg | -
glutamate synthase (NADH2) | 2-Oxoglutarate + L-glutamine + H+ + NADH -> 2 L-glutamate + NAD+ | cytosol | 1.4.1.13 | 565637.4.2690_2.peg or 565637.4.2710_2.peg | -
1-pyrroline-5-carboxylate dehydrogenase | 1-Pyrroline-5-carboxylate + 2 H2O + NAD+ -> L-glutamate + H+ + NADH | cytosol | 1.5.1.12 | - | -

Genes: 565637.4.2293.peg, EFBG_RS18905, WP_002357094.1, 565637.4.1569_18.peg, 565637.4.2151_8.peg, WP_002360317.1, EFBG_RS20605, EFBG_RS16795, EFBG_RS16695, 565637.4.2476.peg, 565637.4.2690_2.peg, 565637.4.2710_2.peg

Subsystem: Glutamate metabolism